One subsystem of BC01_69 (blhansen/GEM_method_review), a genome-scale metabolic model of an organism or community that the file does not name: 10 reactions and 5 genes.
The model file names no subsystems; reactions are grouped by the subsystem or pathway that their identifiers have in BiGG, VMH, KEGG or MetaCyc, so a group may be only a fragment of its pathway.

reaction | equation | compartment | EC | gene rule | PMID
nucleoside-diphosphate kinase (ATP:GDP), nuclear | ATP(4-) + GDP(3-) <=> ADP(3-) + GTP(4-) | nucleus | 2.7.4.6 | HGNC:7849 and HGNC:7850 | -
nucleoside-diphosphate kinase (ATP:UDP), nuclear | ATP(4-) + UDP(3-) <=> ADP(3-) + UTP(4-) | nucleus | 2.7.4.6 | HGNC:7849 and HGNC:7850 | -
nucleoside-diphosphate kinase (ATP:CDP),nuclear | ATP(4-) + CDP(3-) <=> ADP(3-) + CTP(4-) | nucleus | 2.7.4.6 | HGNC:7849 and HGNC:7850 | -
nucleoside-diphosphate kinase (ATP:dTDP), nuclear | ATP(4-) + dTDP(3-) <=> ADP(3-) + dTTP(4-) | nucleus | 2.7.4.6 | HGNC:7849 and HGNC:7850 | -
nucleoside-diphosphate kinase (ATP:dGDP), nuclear | ATP(4-) + dGDP(2-) <=> ADP(3-) + dGTP | nucleus | 2.7.4.6 | HGNC:7849 and HGNC:7850 | -
nucleoside-diphosphate kinase (ATP:dUDP), nuclear | ATP(4-) + dUDP(3-) <=> ADP(3-) + dUTP | nucleus | 2.7.4.6 | HGNC:7849 and HGNC:7850 | -
nucleoside-diphosphate kinase (ATP:dCDP), nuclear | ATP(4-) + dCDP(3-) <=> ADP(3-) + dCTP | nucleus | 2.7.4.6 | HGNC:7849 and HGNC:7850 | -
nucleoside-diphosphate kinase (ATP:dADP), nuclear | ATP(4-) + dADP(3-) <=> ADP(3-) + dATP(4-) | nucleus | 2.7.4.6 | HGNC:7849 and HGNC:7850 | -
nucleoside-diphosphate kinase (ATP:IDP), nuclear | ATP(4-) + IDP(3-) <=> ADP(3-) + ITP(3-) | nucleus | 2.7.4.6 | HGNC:7849 and HGNC:7850 | -
nucleoside-diphosphate kinase (ATP:IDP) | ATP(4-) + IDP(3-) <=> ADP(3-) + ITP(3-) | cytoplasm | 2.7.4.6 | HGNC:20461 or HGNC:20567 or (HGNC:7849 and HGNC:7850) or HGNC:7851 | -

Genes: HGNC:7849, HGNC:7850, HGNC:20461, HGNC:20567, HGNC:7851

Subsystem: Purine metabolism